CoA synthesis in Streptococcus pneumoniae GA47976
Subsystem of AGORA2 Streptococcus pneumoniae GA47976, a genome-scale metabolic model of Streptococcus pneumoniae GA47976, version 2.01. It holds 9 reactions and 8 genes.

1. acyl-carrier protein synthase (ACPS1), EC 2.7.8.7
   apoprotein + CoA → acyl carrier protein + H+ + adenosine 3,5-bismonophosphate(4-)  (cytosol)
   Genes: SPAR109_RS11130

2. 2 dehydropantoate 2 reductase (DPRr), EC 1.1.1.169
   2-Dehydropantoate + H+ + NADPH ⇌ NADP+ + (R)-Pantoate  (cytosol)
   Genes: SPAR109_RS05220

3. Pantothenate Kinase (PNTK), EC 2.7.1.33
   ATP + (R)-Pantothenate → D-4-Phosphopantothenate + ADP + H+  (cytosol)
   Genes: 760850.3.811_7.peg

4. Phosphopantothenate-Cysteine Ligase (PPNCL3), EC 6.3.2.-, 6.3.2.5
   D-4-Phosphopantothenate + ATP + L-cysteine → N-((R)-4-Phosphopantothenoyl)-L-cysteine + AMP + H+ + Diphosphate  (cytosol)
   Genes: SPAR109_RS08510

5. Phosphopantothenoylcysteine Decarboxylase (PPCDC), EC 4.1.1.36
   N-((R)-4-Phosphopantothenoyl)-L-cysteine + H+ → CO2 + Pantetheine 4-phosphate  (cytosol)
   Genes: 760850.3.1079.peg

6. Phosphopantetheine Adenylyltransferase (Ec 2.7.7.3) (PTPAT)
   ATP + H+ + Pantetheine 4-phosphate → Dephospho-CoA + Diphosphate  (cytosol)
   Genes: 760850.3.1921_15.peg

7. Dephospho Coenzyme A Kinase (DPCOAK), EC 2.7.1.24
   ATP + Dephospho-CoA → ADP + CoA + H+  (cytosol)
   Genes: 760850.3.952_12.peg

8. ATP:Pantothenate 4-Phosphotransferase (r0578), EC 2.7.1.33
   ATP + pantetheine ⇌ ADP + H+ + Pantetheine 4-phosphate  (cytosol)
   Genes: 760850.3.811_7.peg

9. (R)-4-Phosphopantothenate:L-Cysteine Ligase Ec:6.3.2.5 (r0671)
   D-4-Phosphopantothenate + CTP + L-cysteine → N-((R)-4-Phosphopantothenoyl)-L-cysteine + CMP + H+ + Diphosphate  (cytosol)
   Genes: 760850.3.1080.peg

Genes: SPAR109_RS11130, 760850.3.952_12.peg, SPAR109_RS05220, 760850.3.811_7.peg, 760850.3.1079.peg, SPAR109_RS08510, 760850.3.1921_15.peg, 760850.3.1080.peg